Valine, leucine and isoleucine degradation in Achromobacter xylosoxidans
Subsystem of Achromobacter xylosoxidans GCA_001298895.1 (cristalzucsd/Achromobacter_xylosoxidans), a genome-scale metabolic model of Achromobacter xylosoxidans. It holds 3 reactions and 7 genes.
The model file names no subsystems; reactions are grouped by the subsystem or pathway that their identifiers have in BiGG, VMH, KEGG or MetaCyc, so a group may be only a fragment of its pathway.

reaction | equation | compartment | EC | gene rule | PMID
MCCC: Methylcrotonoyl-CoA carboxylase | ATP + Bicarbonate + 3-Methylbut-2-enoyl-CoA -> H+ + ADP + Phosphate + 3-Methylglutaconyl-CoA | cytoplasm | 6.4.1.4 | G_CUJ16116__46__1 and G_CUJ16103__46__1 | -
MGCH: Methylglutaconyl-CoA hydratase | H2O + 3-Methylglutaconyl-CoA <-> Hydroxymethylglutaryl CoA | cytoplasm | 4.2.1.18 | G_CUI86653__46__1 or G_CUJ25894__46__1 | -
OIVD1r: 2-oxoisovalerate dehydrogenase (acylating; 4-methyl-2-oxopentaoate) | NAD+ + 4-Methyl-2-oxopentanoate + CoA <-> NADH + CO2 + Isovaleryl-CoA | cytoplasm | 1.2.1, 1.2.1.25 | G_CUI84171__46__1 and G_CUI84142__46__1 and G_CUI84186__46__1 and G_CUI84171__46__1 | -

Genes: G_CUJ16116__46__1, G_CUJ16103__46__1, G_CUI86653__46__1, G_CUJ25894__46__1, G_CUI84171__46__1, G_CUI84142__46__1, G_CUI84186__46__1